A KEGG organism pathway
Organism: Synechococcus sp. KORDI-100 (Prokaryotes > Bacteria > Cyanobacteriota > Synechococcus)
Genes are placed on KEGG's reference pathway by orthology. The organism may not use every step.
Only part of this genome's gene assignments is listed here.

Reactions
- UDP-alpha-D-galactose <=> UDP-glucose. UDP-glucose <=> UDP-alpha-D-galactose (R00291, EC 5.1.3.2). Catalysed by UDP-glucose 4-epimerase: KR100_02250.
- alpha-D-Glucose <=> alpha-D-Glucose 6-phosphate. ATP + alpha-D-Glucose <=> ADP + alpha-D-Glucose 6-phosphate (R01786, EC 2.7.1.2). Catalysed by glucokinase: KR100_10940; glucokinase: KR100_10975.
- D-Glucose 1-phosphate <=> UDP-glucose. UTP + D-Glucose 1-phosphate <=> Diphosphate + UDP-glucose (R00289, EC 2.7.7.9). Catalysed by UTP---glucose-1-phosphate uridylyltransferase: KR100_14865.
- D-Glucose 1-phosphate <=> alpha-D-Glucose 6-phosphate (R00959, EC 5.4.2.2). Catalysed by phosphoglucomutase: KR100_14205.

The pathway described above: Galactose metabolism - Synechococcus sp. KORDI-100
KEGG pathway synk00052
Class: Metabolism > Carbohydrate metabolism
